Methionine Metabolism in an organism or community that the file does not name
Subsystem of P3_E10 (Mvgnu/glyclact), a genome-scale metabolic model of an organism or community that the file does not name. It holds 27 reactions and 27 genes.
The model file names no subsystems; reactions are grouped by the subsystem or pathway that their identifiers have in BiGG, VMH, KEGG or MetaCyc, so a group may be only a fragment of its pathway.

reaction | equation | compartment | EC | gene rule | PMID
ARD_1: Acireductone dioxygenase | 1,2-Dihydroxy-5-(methylthio)pent-1-en-3-one + O2 -> 4-Methylthio-2-oxobutanoate + Formate + H+ | cytosol | 1.13.11.54 | - | -
ARAT: Methionine transaminase | 4-Methylthio-2-oxobutanoate + L-Glutamate <-> 2-Oxoglutarate + H+ + L-Methionine | cytosol | 2.6.1.5, 2.6.1.57 | CIOKGNMK_02193 or CIOKGNMK_02455 | -
METAT: Methionine adenosyltransferase | ATP + H2O + L-Methionine -> S-Adenosyl-L-methionine + Phosphate + Diphosphate | cytosol | 2.5.1.6 | CIOKGNMK_04600 | -
CYTOM: Cytosine 5 methyltransferase | S-Adenosyl-L-methionine + Cytosine <-> 5-Methylcytosine + S-Adenosyl-L-homocysteine + H+ | cytosol | 2.1.1.37 | - | -
AHCYSNS: S-adenosylhomocysteine nucleosidase | S-Adenosyl-L-homocysteine + H2O -> Adenine + S-Ribosyl-L-homocysteine | cytosol | 3.2.2.9 | CIOKGNMK_02689 or CIOKGNMK_02690 | -
RHCCE: S-ribosylhomocysteine cleavage enzyme | S-Ribosyl-L-homocysteine -> 4,5-dihydroxy-2,3-pentanedione + L-Homocysteine | cytosol | 4.4.1.21 | CIOKGNMK_04979 | -
AI2K: Autoinducer-2 kinase | ATP + 4,5-dihydroxy-2,3-pentanedione -> ADP + (4S)-4-hydroxy-5-phosphonooxypentane-2,3-dione + H+ | cytosol | - | CIOKGNMK_01815 | -
PAI2I: Phospho-AI-2 isomerase | (4S)-4-hydroxy-5-phosphonooxypentane-2,3-dione -> 3-hydroxy-5-phosphonooxypentane-2,4-dione | cytosol | - | CIOKGNMK_01814 | -
PAI2T: 3-hydroxy-2,4-pentadione 5-phosphate thiolase | CoA + 3-hydroxy-5-phosphonooxypentane-2,4-dione -> Acetyl-CoA + Dihydroxyacetone phosphate | cytosol | - | - | -
HSERTA: Homoserine O trans acetylase | Acetyl-CoA + L-Homoserine -> O Acetyl L homoserine + CoA | cytosol | 2.3.1.31 | CIOKGNMK_00913 | -
AHSERL: O acetylhomoserine  thiol  lyase | O Acetyl L homoserine + Methanethiol -> Acetate + H+ + L-Methionine | cytosol | 2.5.1.49 | - | -
METB1: Metb1 (rev) | O Acetyl L homoserine + L-Cysteine <-> Acetate + L-Cystathionine + H+ | cytosol | 2.5.1.48 | CIOKGNMK_00351 | -
CYSTGL: Cystathionine g lyase | L-Cystathionine + H2O -> 2-Oxobutanoate + L-Cysteine + Ammonium | cytosol | 4.4.1.1 | CIOKGNMK_00351 or CIOKGNMK_02665 | -
SHSL1: O-succinylhomoserine lyase (L-cysteine) | L-Cysteine + O-Succinyl-L-homoserine -> L-Cystathionine + H+ + Succinate | cytosol | 2.5.1.48 | CIOKGNMK_00351 or CIOKGNMK_03497 | -
CYSTL: Cystathionine b-lyase | L-Cystathionine + H2O -> L-Homocysteine + Ammonium + Pyruvate | cytosol | 4.4.1.8 | CIOKGNMK_00667 or CIOKGNMK_04033 or CIOKGNMK_04058 | -
HCYSMT: Homocysteine S-methyltransferase | S-Adenosyl-L-methionine + L-Homocysteine -> S-Adenosyl-L-homocysteine + H+ + L-Methionine | cytosol | 2.1.1.10 | CIOKGNMK_02612 or CIOKGNMK_03330 | -
METGL: Methionine g lyase | H2O + L-Methionine -> 2-Oxobutanoate + Methanethiol + Ammonium | cytosol | 4.4.1.11 | CIOKGNMK_02665 | -
HCYSMT2: Homocysteine Methyltransferase | L-Homocysteine + S-Methyl-L-methionine -> H+ + 2 L-Methionine | cytosol | 2.1.1.10 | CIOKGNMK_03330 | -
METS: Methionine synthase | 5-Methyltetrahydrofolate + L-Homocysteine -> H+ + L-Methionine + 5,6,7,8-Tetrahydrofolate | cytosol | 2.1.1.13 | CIOKGNMK_00381 or CIOKGNMK_02265 or CIOKGNMK_02293 | -
SHSL2r: O-succinylhomoserine lyase (H2S) | Hydrogen sulfide + O-Succinyl-L-homoserine <-> H+ + L-Homocysteine + Succinate | cytosol | 2.5.1.-, 2.5.1.48 | CIOKGNMK_00351 | -
AHSERL2: O acetylhomoserine  thiol  lyase | O Acetyl L homoserine + Hydrogen sulfide -> Acetate + H+ + L-Homocysteine | cytosol | 2.5.1.49 | CIOKGNMK_00351 | -
DHPTDCs2: 4,5-dihydroxy-2,3-pentanedione cyclization (spontaneous) | 4,5-dihydroxy-2,3-pentanedione -> (2R,4S)-2-methyl-2,4-dihydroxydihydrofuran-3-one | cytosol | - | none (spontaneous) | -
MTHTHFSs: (2R,4S)-2-methyl-2,3,3,4-tetrahydroxytetrahydrofuran synthesis (spontaneous) | H2O + (2R,4S)-2-methyl-2,4-dihydroxydihydrofuran-3-one -> (2R,4S)-2-methyl-2,3,3,4-tetrahydroxytetrahydrofuran | cytosol | - | none (spontaneous) | -
HSST: Homoserine O-succinyltransferase | L-Homoserine + Succinyl-CoA -> CoA + O-Succinyl-L-homoserine | cytosol | 2.3.1.46 | CIOKGNMK_02270 | -
SHSL4r: O succinylhomoserine lyase  elimination   reversible | H2O + O-Succinyl-L-homoserine -> 2-Oxobutanoate + H+ + Ammonium + Succinate | cytosol | 2.5.1.48, 4.2.99.9 | CIOKGNMK_00351 | -
METSOXR1: L-methionine-S-oxide reductase | L-Methionine Sulfoxide + Reduced thioredoxin -> H2O + L-Methionine + Oxidized thioredoxin | cytosol | 1.8.4.13, 1.8.4.14 | CIOKGNMK_02337 or CIOKGNMK_03346 or CIOKGNMK_03606 or CIOKGNMK_03846 or (CIOKGNMK_02337 and CIOKGNMK_03606) or (CIOKGNMK_03346 and CIOKGNMK_03606) | -
METSOXR2: L-methionine-R-sulfoxide reductase | L-methionine-R-sulfoxide + Reduced thioredoxin -> H2O + L-Methionine + Oxidized thioredoxin | cytosol | 1.8.4.14 | CIOKGNMK_02337 or CIOKGNMK_03346 or CIOKGNMK_03606 or CIOKGNMK_03846 or (CIOKGNMK_02337 and CIOKGNMK_03943) or (CIOKGNMK_02337 and CIOKGNMK_03992) or (CIOKGNMK_03346 and CIOKGNMK_03943) or (CIOKGNMK_03346 and CIOKGNMK_03992) | -

Genes: CIOKGNMK_02689, CIOKGNMK_02690, CIOKGNMK_00351, CIOKGNMK_01815, CIOKGNMK_02193, CIOKGNMK_02455, CIOKGNMK_02665, CIOKGNMK_00667, CIOKGNMK_04033, CIOKGNMK_04058, CIOKGNMK_02612, CIOKGNMK_03330, CIOKGNMK_00913, CIOKGNMK_02270, CIOKGNMK_04600, CIOKGNMK_00381, CIOKGNMK_02265, CIOKGNMK_02293, CIOKGNMK_02337, CIOKGNMK_03346, CIOKGNMK_03606, CIOKGNMK_03846, CIOKGNMK_03943, CIOKGNMK_03992, CIOKGNMK_01814, CIOKGNMK_04979, CIOKGNMK_03497